Pathway: Metabolic pathways - Candidatus Rickettsiella viridis (part 3 of 4)
KEGG pathway rvi01100
Organism: Candidatus Rickettsiella viridis (Prokaryotes > Bacteria > other Gammaproteobacteria > Rickettsiella)
Projected from a reference pathway through KEGG orthologs, so not all of it need apply to this organism.

Proline metabolism (module M00972, partly present)
4. L-Proline <=> (S)-1-Pyrroline-5-carboxylate. Reaction R01253 (putA), as in step 1 of module M00970.

Adenine ribonucleotide degradation, AMP => Urate (module M00958, partly present)
1. AMP <=> IMP. Reaction R00181. No gene is listed for this step.
2. IMP <=> Inosine. IMP + H2O <=> Inosine + Orthophosphate (R01126, EC 3.1.3.5). Catalysed by 5'/3'-nucleotidase: surE (RVIR1_14690).
3. From the substrate of step 1: AMP <=> Adenosine. AMP + H2O <=> Adenosine + Orthophosphate (R00183, EC 3.1.3.5). Catalysed by 5'/3'-nucleotidase: surE.
4. Adenosine <=> Inosine. Adenosine + H2O <=> Inosine + Ammonia (R01560, EC 3.5.4.4). Catalysed by adenosine deaminase: add (RVIR1_07600); purine-nucleoside/S-methyl-5'-thioadenosine phosphorylase / adenosine deaminase: yfhQ (RVIR1_12130).
5. Inosine <=> Hypoxanthine. Inosine + Orthophosphate <=> Hypoxanthine + alpha-D-Ribose 1-phosphate (R01863, EC 2.4.2.1). Catalysed by purine-nucleoside phosphorylase: xapA (RVIR1_03940); purine-nucleoside/S-methyl-5'-thioadenosine phosphorylase / adenosine deaminase: yfhQ.
6. Hypoxanthine <=> Xanthine. Reaction R01768 or R01769. No gene is listed for this step.
7. Xanthine <=> Urate. Reaction R02103 or R02107. No gene is listed for this step.

Methionine degradation (module M00035, partly present)
1. L-Methionine <=> S-Adenosyl-L-methionine. Orthophosphate + Diphosphate + S-Adenosyl-L-methionine <=> ATP + L-Methionine + H2O (R00177, EC 2.5.1.6). Catalysed by S-adenosylmethionine synthetase: metK (RVIR1_14450).
2. S-Adenosyl-L-methionine <=> S-Adenosyl-L-homocysteine. Reaction R04858. No gene is listed for this step.
3. S-Adenosyl-L-homocysteine <=> L-Homocysteine. S-Adenosyl-L-homocysteine + H2O <=> Adenosine + L-Homocysteine (R00192, EC 3.13.2.1). Catalysed by adenosylhomocysteinase: ahcY (RVIR1_14440).
4. L-Serine + L-Homocysteine <=> L-Cystathionine. Reaction R01290 (cysK), as in step 1 of module M00338.

CMP-KDO biosynthesis, ribulose-5P => CMP-KDO (module M00063, partly present)
1. D-Ribulose 5-phosphate <=> D-Arabinose 5-phosphate. D-Arabinose 5-phosphate <=> D-Ribulose 5-phosphate (R01530, EC 5.3.1.13). Catalysed by arabinose-5-phosphate isomerase: kdsD (RVIR1_14200).
2. D-Arabinose 5-phosphate <=> 3-Deoxy-D-manno-octulosonate 8-phosphate. 3-Deoxy-D-manno-octulosonate 8-phosphate + Orthophosphate <=> Phosphoenolpyruvate + D-Arabinose 5-phosphate + H2O (R03254, EC 2.5.1.55). Catalysed by 2-dehydro-3-deoxyphosphooctonate aldolase (KDO 8-P synthase): kdsA (RVIR1_04280).
3. 3-Deoxy-D-manno-octulosonate 8-phosphate <=> 3-Deoxy-D-manno-octulosonate. Reaction R03350. No gene is listed for this step.
4. 3-Deoxy-D-manno-octulosonate <=> CMP-3-deoxy-D-manno-octulosonate. CTP + 3-Deoxy-D-manno-octulosonate <=> Diphosphate + CMP-3-deoxy-D-manno-octulosonate (R03351, EC 2.7.7.38). Catalysed by 3-deoxy-manno-octulosonate cytidylyltransferase (CMP-KDO synthetase): kdsB (RVIR1_12710).

C1-unit interconversion, prokaryotes (module M00140, partly present)
1. Tetrahydrofolate <=> 5,10-Methylenetetrahydrofolate. 5,10-Methylenetetrahydrofolate + Glycine + H2O <=> Tetrahydrofolate + L-Serine (R00945, EC 2.1.2.1). Catalysed by glycine hydroxymethyltransferase: glyA (RVIR1_04110).
2. 5,10-Methylenetetrahydrofolate <=> 5,10-Methenyltetrahydrofolate. 5,10-Methylenetetrahydrofolate + NADP+ <=> 5,10-Methenyltetrahydrofolate + NADPH (R01220, EC 1.5.1.5). Catalysed by methylenetetrahydrofolate dehydrogenase (NADP+) / methenyltetrahydrofolate cyclohydrolase: folD (RVIR1_10530).
3. 5,10-Methenyltetrahydrofolate <=> 10-Formyltetrahydrofolate. 5,10-Methenyltetrahydrofolate + H2O <=> 10-Formyltetrahydrofolate + H+ (R01655, EC 3.5.4.9). Catalysed by methylenetetrahydrofolate dehydrogenase (NADP+) / methenyltetrahydrofolate cyclohydrolase: folD.
4. 10-Formyltetrahydrofolate <=> Tetrahydrofolate. Reaction R00943. No gene is listed for this step.

Und-P-alpha-L-Ara4N biosynthesis, UDP-Glc => UDP-L-Ara4FN => Und-P-alpha-L-Ara4N (module M00761, partly present)
1. UDP-glucose <=> UDP-glucuronate. UDP-glucose + H2O + 2 NAD+ <=> UDP-glucuronate + 2 NADH + 2 H+ (R00286, EC 1.1.1.22). Catalysed by UDPglucose 6-dehydrogenase: udg (RVIR1_11680).
2. UDP-glucuronate <=> UDP-L-Ara4O. Reaction R07658. No gene is listed for this step.
3. UDP-L-Ara4O <=> UDP-L-Ara4N. Reaction R07659. No gene is listed for this step.
4. UDP-L-Ara4N <=> UDP-L-Ara4FN. Reaction R07660. No gene is listed for this step.
5. UDP-L-Ara4FN <=> Undecaprenyl phosphate alpha-L-Ara4FN. UDP-L-Ara4FN + di-trans,poly-cis-Undecaprenyl phosphate <=> Undecaprenyl phosphate alpha-L-Ara4FN + UDP (R07661, EC 2.4.2.53). Catalysed by undecaprenyl-phosphate 4-deoxy-4-formamido-L-arabinose transferase: arnC (RVIR1_03430).
6. Undecaprenyl phosphate alpha-L-Ara4FN <=> Undecaprenyl phosphate alpha-L-Ara4N. Undecaprenyl phosphate alpha-L-Ara4FN + H2O <=> Undecaprenyl phosphate alpha-L-Ara4N + Formate (R07662, EC 3.5.1.-). Catalysed by undecaprenyl phosphate-alpha-L-ara4FN deformylase: arnD (RVIR1_03440).

Thiamine biosynthesis, archaea, AIR (+ NAD+) => TMP/TPP (module M00896, partly present)
1. Glycine + NAD+ <=> ADP-5-ethyl-4-methylthiazole-2-carboxylate. Reaction R12026. No gene is listed for this step.
2. ADP-5-ethyl-4-methylthiazole-2-carboxylate <=> 2-(2-Carboxy-4-methylthiazol-5-yl)ethyl phosphate. Reaction R10711. No gene is listed for this step.
3. New starting compound: Aminoimidazole ribotide <=> 4-Amino-2-methyl-5-(phosphooxymethyl)pyrimidine. Reaction R03472. No gene is listed for this step.
4. 4-Amino-2-methyl-5-(phosphooxymethyl)pyrimidine <=> 4-Amino-5-hydroxymethyl-2-methylpyrimidine diphosphate. Reaction R04509 (thiD), as in step 3 of module M00899.
5. 4-Amino-5-hydroxymethyl-2-methylpyrimidine diphosphate + 2-(2-Carboxy-4-methylthiazol-5-yl)ethyl phosphate <=> Thiamin monophosphate. 4-Amino-5-hydroxymethyl-2-methylpyrimidine diphosphate + 2-(2-Carboxy-4-methylthiazol-5-yl)ethyl phosphate <=> Thiamin monophosphate + Diphosphate + CO2 (R10712, EC 2.5.1.3). Catalysed by thiamine-phosphate pyrophosphorylase: thiE.
6. Thiamin monophosphate <=> Thiamin diphosphate. ATP + Thiamin monophosphate <=> ADP + Thiamin diphosphate (R00617, EC 2.7.4.16). Catalysed by thiamine-monophosphate kinase: thiL (RVIR1_04140).

C10-C20 isoprenoid biosynthesis, bacteria (module M00364, partly present)
1. Dimethylallyl diphosphate + Isopentenyl diphosphate <=> Geranyl diphosphate. Dimethylallyl diphosphate + Isopentenyl diphosphate <=> Diphosphate + Geranyl diphosphate (R01658, EC 2.5.1.1). Catalysed by farnesyl diphosphate synthase: ispA (RVIR1_13820).
2. Geranyl diphosphate + Isopentenyl diphosphate <=> trans,trans-Farnesyl diphosphate. Geranyl diphosphate + Isopentenyl diphosphate <=> Diphosphate + trans,trans-Farnesyl diphosphate (R02003, EC 2.5.1.10). Catalysed by farnesyl diphosphate synthase: ispA.
3. trans,trans-Farnesyl diphosphate + Isopentenyl diphosphate <=> Geranylgeranyl diphosphate. Reaction R02061. No gene is listed for this step.

UDP-Glc biosynthesis, Glc => UDP-Glc (module M00549, partly present)
1. alpha-D-Glucose <=> alpha-D-Glucose 6-phosphate. Reaction R01786 or R02189. No gene is listed for this step.
2. alpha-D-Glucose 6-phosphate <=> D-Glucose 1-phosphate. D-Glucose 1-phosphate <=> alpha-D-Glucose 6-phosphate (R00959, EC 5.4.2.2). Catalysed by phosphomannomutase / phosphoglucomutase: algC.
3. D-Glucose 1-phosphate <=> UDP-glucose. UTP + D-Glucose 1-phosphate <=> Diphosphate + UDP-glucose (R00289, EC 2.7.7.9). Catalysed by UTP--glucose-1-phosphate uridylyltransferase: galU (RVIR1_11690).

Guanine ribonucleotide degradation, GMP => Urate (module M00959, partly present)
1. GMP <=> Guanosine. GMP + H2O <=> Guanosine + Orthophosphate (R01227, EC 3.1.3.5). Catalysed by 5'/3'-nucleotidase: surE.
2. Guanosine <=> Guanine. Guanosine + Orthophosphate <=> Guanine + alpha-D-Ribose 1-phosphate (R02147, EC 2.4.2.1). Catalysed by purine-nucleoside phosphorylase: xapA; purine-nucleoside/S-methyl-5'-thioadenosine phosphorylase / adenosine deaminase: yfhQ.
3. Guanine <=> Xanthine. Reaction R01676. No gene is listed for this step.
4. Xanthine <=> Urate. Reaction R02103 or R02107. No gene is listed for this step.

GDP-DDmanHep biosynthesis, sedoheptulose-7P => GDP-DDmanHep (module M01028, partly present)
1. Sedoheptulose 7-phosphate <=> D-glycero-alpha-D-manno-Heptose 7-phosphate (R09769, EC 5.3.1.28). Catalysed by D-sedoheptulose 7-phosphate isomerase: gmhA.
2. D-glycero-alpha-D-manno-Heptose 7-phosphate <=> D-glycero-alpha-D-manno-Heptose 1,7-bisphosphate. Reaction R09770. No gene is listed for this step.
3. D-glycero-alpha-D-manno-Heptose 1,7-bisphosphate <=> D-glycero-alpha-D-manno-Heptose 1-phosphate. D-glycero-alpha-D-manno-Heptose 1,7-bisphosphate + H2O <=> D-glycero-alpha-D-manno-Heptose 1-phosphate + Orthophosphate (R09771, EC 3.1.3.83). Catalysed by D-glycero-D-manno-heptose 1,7-bisphosphate phosphatase: gmhB.
4. D-glycero-alpha-D-manno-Heptose 1-phosphate <=> GDP-D-glycero-alpha-D-manno-heptose. Reaction R09772. No gene is listed for this step.

Further reactions
- 3-Hydroxypropionyl-CoA <=> Propenoyl-CoA. 3-Hydroxypropionyl-CoA <=> Propenoyl-CoA + H2O (R03045, EC 4.2.1.17). Catalysed by 3-hydroxyacyl-CoA dehydrogenase / enoyl-CoA hydratase / 3-hydroxybutyryl-CoA epimerase: yfcX.
- 5'-Methylthioadenosine <=> S-Methyl-5-thio-D-ribose 1-phosphate. 5'-Methylthioadenosine + Orthophosphate <=> Adenine + S-Methyl-5-thio-D-ribose 1-phosphate (R01402, EC 2.4.2.28). Catalysed by purine-nucleoside/S-methyl-5'-thioadenosine phosphorylase / adenosine deaminase: yfhQ.
- Uroporphyrinogen III <=> Precorrin 2. 2 S-Adenosyl-L-methionine + Uroporphyrinogen III <=> 2 S-Adenosyl-L-homocysteine + Precorrin 2 (R03194, EC 2.1.1.107). Catalysed by uroporphyrin-III C-methyltransferase: hemX (RVIR1_01730).
- 1-(5'-Phosphoribosyl)-5-amino-4-(N-succinocarboxamide)-imidazole <=> 1-(5'-Phosphoribosyl)-5-amino-4-imidazolecarboxamide. 1-(5'-Phosphoribosyl)-5-amino-4-(N-succinocarboxamide)-imidazole <=> Fumarate + 1-(5'-Phosphoribosyl)-5-amino-4-imidazolecarboxamide (R04559, EC 4.3.2.2). Catalysed by adenylosuccinate lyase: purB.
- 3-(Imidazol-4-yl)-2-oxopropyl phosphate <=> L-Histidinol phosphate. L-Histidinol phosphate + 2-Oxoglutarate <=> 3-(Imidazol-4-yl)-2-oxopropyl phosphate + L-Glutamate (R03243, EC 2.6.1.9). Catalysed by histidinol-phosphate aminotransferase: hisC (RVIR1_02120).
- alpha-D-Glucose 6-phosphate <=> beta-D-Glucose 6-phosphate (R02739, EC 5.3.1.9). Catalysed by glucose-6-phosphate isomerase: pgi.
- 2-Phosphoglycolate <=> Glycolate. 2-Phosphoglycolate + H2O <=> Glycolate + Orthophosphate (R01334, EC 3.1.3.18). Catalysed by phosphoglycolate phosphatase: RVIR1_13320.
- Demethylmenaquinol <=> Menaquinol. Demethylmenaquinol + S-Adenosyl-L-methionine <=> Menaquinol + S-Adenosyl-L-homocysteine (R09736, EC 2.1.1.163). Catalysed by demethylmenaquinone methyltransferase / 2-methoxy-6-polyprenyl-1,4-benzoquinol methylase: ubiE.
- 5-Carboxy-2-pentenoyl-CoA <=> (3S)-3-Hydroxyadipyl-CoA. 5-Carboxy-2-pentenoyl-CoA + H2O <=> (3S)-3-Hydroxyadipyl-CoA (R06942, EC 4.2.1.17). Catalysed by 3-hydroxyacyl-CoA dehydrogenase / enoyl-CoA hydratase / 3-hydroxybutyryl-CoA epimerase: yfcX.
- (3S)-3-Hydroxyadipyl-CoA <=> 3-Oxoadipyl-CoA. (3S)-3-Hydroxyadipyl-CoA + NAD+ <=> 3-Oxoadipyl-CoA + NADH + H+ (R06941, EC 1.1.1.35). Catalysed by 3-hydroxyacyl-CoA dehydrogenase / enoyl-CoA hydratase / 3-hydroxybutyryl-CoA epimerase: yfcX.
- Coproporphyrin III <=> Fe-coproporphyrin III. Fe-coproporphyrin III + 2 H+ <=> Coproporphyrin III + Fe2+ (R11329, EC 4.99.1.9). Catalysed by protoporphyrin/coproporphyrin ferrochelatase: hemH.
- Nicotinate D-ribonucleotide <=> Deamino-NAD+. ATP + Nicotinate D-ribonucleotide <=> Diphosphate + Deamino-NAD+ (R03005, EC 2.7.7.18). Catalysed by nicotinate-nucleotide adenylyltransferase: nadD (RVIR1_04220).
- Deamino-NAD+ <=> NAD+. ATP + Deamino-NAD+ + L-Glutamine + H2O <=> AMP + Diphosphate + NAD+ + L-Glutamate (R00257, EC 6.3.5.1). Catalysed by NAD+ synthase (glutamine-hydrolysing): nadE (RVIR1_12080).
- (Z)-But-2-ene-1,2,3-tricarboxylate <=> (2S,3R)-3-Hydroxybutane-1,2,3-tricarboxylate. (2S,3R)-3-Hydroxybutane-1,2,3-tricarboxylate <=> (Z)-But-2-ene-1,2,3-tricarboxylate + H2O (R04425, EC 4.2.1.99). Catalysed by aconitate hydratase 2 / 2-methylisocitrate dehydratase: acnB.
- 4-Methyl-2-oxopentanoate + Thiamin diphosphate <=> 3-Methyl-1-hydroxybutyl-ThPP + CO2 (R07601, EC 1.2.4.4). Catalysed by 2-oxoisovalerate dehydrogenase E1 component subunit alpha: pdhA (RVIR1_01040); 2-oxoisovalerate dehydrogenase E1 component subunit beta: pdhB (RVIR1_01030).
- 3-Methyl-1-hydroxybutyl-ThPP + Enzyme N6-(lipoyl)lysine <=> [Dihydrolipoyllysine-residue (2-methylpropanoyl)transferase] S-(3-methylbutanoyl)dihydrolipoyllysine + Thiamin diphosphate (R07602, EC 1.2.4.4). Catalysed by 2-oxoisovalerate dehydrogenase E1 component subunit alpha: pdhA; 2-oxoisovalerate dehydrogenase E1 component subunit beta: pdhB.
- [Dihydrolipoyllysine-residue (2-methylpropanoyl)transferase] S-(3-methylbutanoyl)dihydrolipoyllysine <=> 3-Methylbutanoyl-CoA + Enzyme N6-(dihydrolipoyl)lysine. 3-Methylbutanoyl-CoA + Enzyme N6-(dihydrolipoyl)lysine <=> CoA + [Dihydrolipoyllysine-residue (2-methylpropanoyl)transferase] S-(3-methylbutanoyl)dihydrolipoyllysine (R04097, EC 2.3.1.168). Catalysed by 2-oxoisovalerate dehydrogenase E2 component (dihydrolipoyl transacylase): pdhC (RVIR1_01020).
- Oxaloacetate <=> Phosphoenolpyruvate. ATP + Oxaloacetate <=> ADP + Phosphoenolpyruvate + CO2 (R00341, EC 4.1.1.49). Catalysed by phosphoenolpyruvate carboxykinase (ATP): pckA (RVIR1_01230).
- Oxaloacetate <=> L-Aspartate. L-Aspartate + 2-Oxoglutarate <=> Oxaloacetate + L-Glutamate (R00355, EC 2.6.1.1). Catalysed by aspartate aminotransferase: aspC (RVIR1_04840).
- N-Acetyl-L-glutamate 5-semialdehyde <=> N-Acetylornithine. N-Acetylornithine + 2-Oxoglutarate <=> N-Acetyl-L-glutamate 5-semialdehyde + L-Glutamate (R02283, EC 2.6.1.11). Catalysed by acetylornithine/N-succinyldiaminopimelate aminotransferase: argD.
- Anthraniloyl-CoA <=> 2-Methylquinolin-4-ol. Anthraniloyl-CoA + 2 Malonyl-CoA <=> 2-Methylquinolin-4-ol + 3 CO2 + 3 CoA (R12049, EC 2.3.1.-). Catalysed by acyl carrier protein: acpP (RVIR1_07540).
- 3-Methyl-2-oxobutanoic acid <=> 2-Dehydropantoate. 5,10-Methylenetetrahydrofolate + 3-Methyl-2-oxobutanoic acid + H2O <=> Tetrahydrofolate + 2-Dehydropantoate (R01226, EC 2.1.2.11). Catalysed by 3-methyl-2-oxobutanoate hydroxymethyltransferase: panB (RVIR1_13630).
- Uracil <=> 5,6-Dihydrouracil. 5,6-Dihydrouracil + NAD+ <=> Uracil + NADH + H+ (R00977, EC 1.3.1.1). Catalysed by dihydropyrimidine dehydrogenase (NAD+) subunit PreA: pyrD (RVIR1_01660).
- Thymine <=> (R)-5,6-Dihydrothymine. (R)-5,6-Dihydrothymine + NAD+ <=> Thymine + NADH + H+ (R11026, EC 1.3.1.1). Catalysed by dihydropyrimidine dehydrogenase (NAD+) subunit PreA: pyrD.
- L-Glutamine <=> Carbamoyl phosphate. 2 ATP + L-Glutamine + HCO3- + H2O <=> 2 ADP + Orthophosphate + L-Glutamate + Carbamoyl phosphate (R00575, EC 6.3.5.5). Catalysed by carbamoyl-phosphate synthase large subunit: carB (RVIR1_01680); carbamoyl-phosphate synthase small subunit: carA (RVIR1_01670).
- Carbamoyl phosphate <=> N-Carbamoyl-L-aspartate. Carbamoyl phosphate + L-Aspartate <=> Orthophosphate + N-Carbamoyl-L-aspartate (R01397, EC 2.1.3.2). Catalysed by aspartate carbamoyltransferase catalytic subunit: pyrB (RVIR1_01690).
- N-Carbamoyl-L-aspartate <=> (S)-Dihydroorotate. (S)-Dihydroorotate + H2O <=> N-Carbamoyl-L-aspartate (R01993, EC 3.5.2.3). Catalysed by dihydroorotase: pyrC (RVIR1_01710).
- Orotate + 5-Phospho-alpha-D-ribose 1-diphosphate <=> Orotidine 5'-phosphate. Orotidine 5'-phosphate + Diphosphate <=> Orotate + 5-Phospho-alpha-D-ribose 1-diphosphate (R01870, EC 2.4.2.10). Catalysed by orotate phosphoribosyltransferase: pyrE (RVIR1_06480); uridine monophosphate synthetase: pyrF (RVIR1_07770).
- Orotidine 5'-phosphate <=> UMP. Orotidine 5'-phosphate <=> UMP + CO2 (R00965, EC 4.1.1.23). Catalysed by uridine monophosphate synthetase: pyrF.
- (2R)-3-Sulfolactate <=> 3-Sulfopyruvate. (2R)-3-Sulfolactate + NAD+ <=> 3-Sulfopyruvate + NADH + H+ (R07136, EC 1.1.1.37). Catalysed by malate dehydrogenase: mdh.
- D-Mannonate <=> 2-Dehydro-3-deoxy-D-gluconate. D-Mannonate <=> 2-Dehydro-3-deoxy-D-gluconate + H2O (R05606, EC 4.2.1.8). Catalysed by mannonate dehydratase: rspA (RVIR1_00660).
- L-Tyrosine <=> 3-(4-Hydroxyphenyl)pyruvate. L-Tyrosine + 2-Oxoglutarate <=> 3-(4-Hydroxyphenyl)pyruvate + L-Glutamate (R00734, EC 2.6.1.1, 2.6.1.9). Catalysed by aspartate aminotransferase: aspC; histidinol-phosphate aminotransferase: hisC.
- (R)-Pantoate + beta-Alanine <=> Pantothenate. ATP + (R)-Pantoate + beta-Alanine <=> AMP + Diphosphate + Pantothenate (R02473, EC 6.3.2.1). Catalysed by pantoate--beta-alanine ligase: panC (RVIR1_13620).
- L-Serine <=> Pyruvate. L-Serine <=> Pyruvate + Ammonia (R00220, EC 4.3.1.17). Catalysed by L-serine dehydratase: sdhL (RVIR1_13680).
- 8-Amino-7-(carboxyamino)nonanoate <=> Dethiobiotin. 8-Amino-7-(carboxyamino)nonanoate + ATP <=> Dethiobiotin + ADP + Orthophosphate (R12934, EC 6.3.3.3). Catalysed by dethiobiotin synthetase: bioD.
- Decaprenol phosphate + UDP-N-acetyl-D-glucosamine <=> GlcNAc-pyrophosphoryldecaprenol. UDP-N-acetyl-D-glucosamine + Decaprenol phosphate <=> UMP + GlcNAc-pyrophosphoryldecaprenol (R12075, EC 2.7.8.35). Catalysed by UDP-GlcNAc:undecaprenyl-phosphate/decaprenyl-phosphate GlcNAc-1-phosphate transferase: rfe (RVIR1_05300).
- GDP-mannose <=> GDP-4-dehydro-6-deoxy-D-mannose. GDP-mannose <=> GDP-4-dehydro-6-deoxy-D-mannose + H2O (R00888, EC 4.2.1.47). Catalysed by GDPmannose 4,6-dehydratase: gmd (RVIR1_05420).
- 1D-myo-Inositol 3-phosphate <=> myo-Inositol. 1D-myo-Inositol 3-phosphate + H2O <=> myo-Inositol + Orthophosphate (R01187, EC 3.1.3.25). Catalysed by myo-inositol-1(or 4)-monophosphatase: suhB (RVIR1_12760).
- Agmatine <=> Putrescine. Agmatine + H2O <=> Putrescine + Urea (R01157, EC 3.5.3.11). Catalysed by agmatinase: speB (RVIR1_13610).
- D-Galactose <=> alpha-D-Galactose (R10619, EC 5.1.3.3). Catalysed by aldose 1-epimerase: mro (RVIR1_00620).
- dTDP-4-amino-4,6-dideoxy-D-galactose <=> dTDP-4-acetamido-4,6-dideoxy-alpha-D-galactose. Acetyl-CoA + dTDP-4-amino-4,6-dideoxy-D-galactose <=> CoA + dTDP-4-acetamido-4,6-dideoxy-alpha-D-galactose (R10142, EC 2.3.1.210). Catalysed by dTDP-4-amino-4,6-dideoxy-D-galactose acyltransferase: waaE (RVIR1_03450).
- Phenylpyruvate <=> L-Phenylalanine. L-Phenylalanine + 2-Oxoglutarate <=> Phenylpyruvate + L-Glutamate (R00694, EC 2.6.1.1, 2.6.1.9). Catalysed by aspartate aminotransferase: aspC; histidinol-phosphate aminotransferase: hisC.
- gamma-L-Glutamyl-L-cysteine <=> Glutathione. ATP + gamma-L-Glutamyl-L-cysteine + Glycine <=> ADP + Orthophosphate + Glutathione (R00497, EC 6.3.2.3). Catalysed by glutathione synthase: gshB (RVIR1_05910).
- D-Glucose 1-phosphate <=> D-Glucose 6-phosphate (R08639, EC 5.4.2.2). Catalysed by phosphomannomutase / phosphoglucomutase: algC.
- Hexadecanoic acid <=> Palmitoyl-CoA. ATP + Hexadecanoic acid + CoA <=> AMP + Palmitoyl-CoA + Diphosphate (R01280, EC 6.2.1.3). Catalysed by long-chain-fatty-acid---CoA ligase: fadD (RVIR1_04990).
- Ubiquinone + NADH + H+ => Ubiquinol + NAD+. Ubiquinone + NADH + H+ + 4 H+ <=> Ubiquinol + NAD+ + 4 H+ (R11945, EC 7.1.1.2). Catalysed by NADH-quinone oxidoreductase subunit A: nuoA (RVIR1_08380); NADH-quinone oxidoreductase subunit B: nuoB (RVIR1_08370); NADH-quinone oxidoreductase subunit C: nuoC (RVIR1_08360); NADH-quinone oxidoreductase subunit D: nuoD (RVIR1_08350); NADH-quinone oxidoreductase subunit E: nuoE (RVIR1_08340); NADH-quinone oxidoreductase subunit F: nuoF (RVIR1_08330); NADH-quinone oxidoreductase subunit G: nuoG (RVIR1_08320); NADH-quinone oxidoreductase subunit H: nuoH (RVIR1_08310); NADH-quinone oxidoreductase subunit I: nuoI (RVIR1_08300); NADH-quinone oxidoreductase subunit J: nuoJ (RVIR1_08290); NADH-quinone oxidoreductase subunit K: nuoK (RVIR1_08280); NADH-quinone oxidoreductase subunit L: nuoL (RVIR1_08270); NADH-quinone oxidoreductase subunit M: nuoM (RVIR1_08260); NADH-quinone oxidoreductase subunit N: nuoN (RVIR1_08250).
- D-Ribose 5-phosphate <=> 5-Phospho-alpha-D-ribose 1-diphosphate. ATP + D-Ribose 5-phosphate <=> AMP + 5-Phospho-alpha-D-ribose 1-diphosphate (R01049, EC 2.7.6.1). Catalysed by ribose-phosphate pyrophosphokinase: prs (RVIR1_06950).
- D-Ribose 5-phosphate + D-Glyceraldehyde 3-phosphate + L-Glutamine <=> Pyridoxal phosphate. D-Ribose 5-phosphate + D-Glyceraldehyde 3-phosphate + L-Glutamine <=> Pyridoxal phosphate + L-Glutamate + 3 H2O + Orthophosphate (R10089, EC 4.3.3.6). Catalysed by pyridoxal 5'-phosphate synthase pdxS subunit: pdxS (RVIR1_09160); pyridoxal 5'-phosphate synthase pdxT subunit: pdxT (RVIR1_09170).
- 2-Oxoadipate <=> Glutaryl-CoA. 2-Oxoadipate + CoA + NAD+ <=> Glutaryl-CoA + CO2 + NADH + H+ (R01933, EC 1.2.1.-). Catalysed by dihydrolipoyl dehydrogenase: lpdA; 2-oxoglutarate dehydrogenase E2 component (dihydrolipoamide succinyltransferase): sucB.
- Malonyl-[acyl-carrier protein] + Hexadecanoyl-[acp] <=> 3-Oxostearoyl-[acp]. Hexadecanoyl-[acp] + Malonyl-[acyl-carrier protein] <=> 3-Oxostearoyl-[acp] + Acyl-carrier protein + CO2 (R07762, EC 2.3.1.179). Catalysed by 3-oxoacyl-[acyl-carrier-protein] synthase II: fabF.
- 3-Oxostearoyl-[acp] <=> (3R)-3-Hydroxyoctadecanoyl-[acyl-carrier protein]. 3-Oxostearoyl-[acp] + NADPH + H+ <=> (3R)-3-Hydroxyoctadecanoyl-[acyl-carrier protein] + NADP+ (R07763, EC 1.1.1.100). Catalysed by 3-oxoacyl-[acyl-carrier protein] reductase: RVIR1_03240, fabG.
- (3R)-3-Hydroxyoctadecanoyl-[acyl-carrier protein] <=> (2E)-Octadecenoyl-[acp]. (3R)-3-Hydroxyoctadecanoyl-[acyl-carrier protein] <=> (2E)-Octadecenoyl-[acp] + H2O (R07764, EC 2.3.1.-, 4.2.1.-). Catalysed by 3-hydroxyacyl-[acyl-carrier-protein] dehydratase: fabZ.
- (2E)-Octadecenoyl-[acp] <=> Octadecanoyl-[acyl-carrier protein]. (2E)-Octadecenoyl-[acp] + NADH + H+ <=> Octadecanoyl-[acyl-carrier protein] + NAD+ (R07765, EC 1.3.1.9). Catalysed by enoyl-[acyl-carrier protein] reductase I: fabI.
- CoA <=> Acyl-carrier protein. CoA + Apo-[acyl-carrier protein] <=> Adenosine 3',5'-bisphosphate + Acyl-carrier protein (R01625, EC 2.7.8.-). Catalysed by 4'-phosphopantetheinyl transferase: acpS (RVIR1_03130), RVIR1_08900.
- (S)-3-Hydroxybutanoyl-CoA <=> (R)-3-Hydroxybutanoyl-CoA (R03276, EC 5.1.2.3). Catalysed by 3-hydroxyacyl-CoA dehydrogenase / enoyl-CoA hydratase / 3-hydroxybutyryl-CoA epimerase: yfcX.
- Propanoyl-CoA <=> Enzyme N6-(S-propyldihydrolipoyl)lysine. Propanoyl-CoA + Enzyme N6-(dihydrolipoyl)lysine <=> CoA + Enzyme N6-(S-propyldihydrolipoyl)lysine (R10998, EC 2.3.1.168). Catalysed by 2-oxoisovalerate dehydrogenase E2 component (dihydrolipoyl transacylase): pdhC.
- L-Glutamate <=> L-Glutamine. L-Glutamine + H2O <=> L-Glutamate + Ammonia (R00256, EC 6.3.5.5). Catalysed by carbamoyl-phosphate synthase large subunit: carB; carbamoyl-phosphate synthase small subunit: carA.
- L-Glutamate <=> D-Glutamate (R00260, EC 5.1.1.3). Catalysed by glutamate racemase: murI (RVIR1_14530).
- L-Glutamate <=> (S)-1-Pyrroline-5-carboxylate. (S)-1-Pyrroline-5-carboxylate + NAD+ + 2 H2O <=> L-Glutamate + NADH + H+ (R00707, EC 1.2.1.88). Catalysed by RHH-type transcriptional regulator, proline utilization regulon repressor / proline dehydrogenase / delta 1-pyrroline-5-carboxylate dehydrogenase: putA.
- 2-Oxoglutarate <=> L-Glutamate. L-Glutamate + NAD+ + H2O <=> 2-Oxoglutarate + Ammonia + NADH + H+ (R00243, EC 1.4.1.2). Catalysed by glutamate dehydrogenase: RVIR1_11810.
- (4R)-4-Hydroxy-2-oxoglutarate <=> L-erythro-4-Hydroxyglutamate. L-erythro-4-Hydroxyglutamate + 2-Oxoglutarate <=> (4R)-4-Hydroxy-2-oxoglutarate + L-Glutamate (R05052, EC 2.6.1.1). Catalysed by aspartate aminotransferase: aspC.
- L-erythro-4-Hydroxyglutamate <=> L-1-Pyrroline-3-hydroxy-5-carboxylate. L-1-Pyrroline-3-hydroxy-5-carboxylate + NAD+ + 2 H2O <=> L-erythro-4-Hydroxyglutamate + NADH + H+ (R04444, EC 1.2.1.88). Catalysed by RHH-type transcriptional regulator, proline utilization regulon repressor / proline dehydrogenase / delta 1-pyrroline-5-carboxylate dehydrogenase: putA.
- L-erythro-4-Hydroxyglutamate <=> L-1-Pyrroline-3-hydroxy-5-carboxylate. L-1-Pyrroline-3-hydroxy-5-carboxylate + NADP+ + 2 H2O <=> L-erythro-4-Hydroxyglutamate + NADPH + H+ (R04445, EC 1.2.1.88). Catalysed by RHH-type transcriptional regulator, proline utilization regulon repressor / proline dehydrogenase / delta 1-pyrroline-5-carboxylate dehydrogenase: putA.
- L-erythro-4-Hydroxyglutamate <=> L-4-Hydroxyglutamate semialdehyde. L-erythro-4-Hydroxyglutamate + NADH + H+ <=> L-4-Hydroxyglutamate semialdehyde + NAD+ + H2O (R05051, EC 1.2.1.88). Catalysed by RHH-type transcriptional regulator, proline utilization regulon repressor / proline dehydrogenase / delta 1-pyrroline-5-carboxylate dehydrogenase: putA.
- Pyridoxine <=> Pyridoxine phosphate. ATP + Pyridoxine <=> ADP + Pyridoxine phosphate (R01909, EC 2.7.1.35). Catalysed by pyridoxine kinase: pdxY (RVIR1_03480).
- Pyruvate <=> Acetyl-CoA. Pyruvate + CoA + NAD+ <=> Acetyl-CoA + CO2 + NADH + H+ (R00209, EC 1.2.1.104). Catalysed by pyruvate dehydrogenase E1 component: aceE (RVIR1_09560); dihydrolipoyl dehydrogenase: lpdA; pyruvate dehydrogenase E2 component (dihydrolipoyllysine-residue acetyltransferase): aceF (RVIR1_09550).
- Pyruvate <=> L-Cysteine. L-Cysteine + H2O <=> Hydrogen sulfide + Pyruvate + Ammonia (R00782, EC 4.4.1.1). Catalysed by cystathionine gamma-lyase: metB.
- L-Cystine <=> Thiocysteine. L-Cystine + H2O <=> Pyruvate + Ammonia + Thiocysteine (R02408, EC 4.4.1.1). Catalysed by cystathionine gamma-lyase: metB.
- L-Cysteate <=> 3-Sulfopyruvate. L-Cysteate + 2-Oxoglutarate <=> 3-Sulfopyruvate + L-Glutamate (R02433, EC 2.6.1.1). Catalysed by aspartate aminotransferase: aspC.
- D-Alanine <=> D-Alanyl-D-alanine. ATP + 2 D-Alanine <=> ADP + Orthophosphate + D-Alanyl-D-alanine (R01150, EC 6.3.2.4). Catalysed by D-alanine-D-alanine ligase: ddl (RVIR1_08450).
- 3-Sulfinylpyruvate <=> 3-Sulfino-L-alanine. 3-Sulfino-L-alanine + 2-Oxoglutarate <=> 3-Sulfinylpyruvate + L-Glutamate (R02619, EC 2.6.1.1). Catalysed by aspartate aminotransferase: aspC.
- Mercaptopyruvate <=> L-Cysteine. L-Cysteine + 2-Oxoglutarate <=> Mercaptopyruvate + Glutamate (R00896, EC 2.6.1.1). Catalysed by aspartate aminotransferase: aspC.
- Phosphoenolpyruvate <=> Pyruvate. Nucleoside triphosphate + Pyruvate <=> NDP + Phosphoenolpyruvate (R02320, EC 2.7.1.40). Catalysed by pyruvate kinase: pyk.
- 2-Oxoglutarate <=> Succinyl-CoA. 2-Oxoglutarate + CoA + NAD+ <=> Succinyl-CoA + CO2 + NADH + H+ (R08549, EC 1.2.1.105). Catalysed by 2-oxoglutarate dehydrogenase E1 component: sucA; dihydrolipoyl dehydrogenase: lpdA; 2-oxoglutarate dehydrogenase E2 component (dihydrolipoamide succinyltransferase): sucB.
- 2-Methylprop-2-enoyl-CoA <=> (S)-3-Hydroxyisobutyryl-CoA. 2-Methylprop-2-enoyl-CoA + H2O <=> (S)-3-Hydroxyisobutyryl-CoA (R04224, EC 4.2.1.17). Catalysed by 3-hydroxyacyl-CoA dehydrogenase / enoyl-CoA hydratase / 3-hydroxybutyryl-CoA epimerase: yfcX.
- 2-Methylpropanoyl-CoA <=> [Dihydrolipoyllysine-residue (2-methylpropanoyl)transferase] S-(2-methylpropanoyl)dihydrolipoyllysine. 2-Methylpropanoyl-CoA + Enzyme N6-(dihydrolipoyl)lysine <=> CoA + [Dihydrolipoyllysine-residue (2-methylpropanoyl)transferase] S-(2-methylpropanoyl)dihydrolipoyllysine (R02662, EC 2.3.1.168). Catalysed by 2-oxoisovalerate dehydrogenase E2 component (dihydrolipoyl transacylase): pdhC.
- 2-Phenylacetamide <=> Phenylacetic acid. 2-Phenylacetamide + H2O <=> Phenylacetic acid + Ammonia (R02540, EC 3.5.1.4). Catalysed by amidase: RVIR1_14430.
- Itaconate <=> Itaconyl-CoA. ATP + Itaconate + CoA <=> ADP + Orthophosphate + Itaconyl-CoA (R02404, EC 6.2.1.5). Catalysed by succinyl-CoA synthetase alpha subunit: sucD; succinyl-CoA synthetase beta subunit: sucC.
- D-Fructose 6-phosphate <=> D-Fructose 1,6-bisphosphate. Diphosphate + D-Fructose 6-phosphate <=> Orthophosphate + D-Fructose 1,6-bisphosphate (R00764, EC 2.7.1.90). Catalysed by ATP-dependent phosphofructokinase / diphosphate-dependent phosphofructokinase: pfkA.
- GTP <=> Guanosine 3'-diphosphate 5'-triphosphate. ATP + GTP <=> AMP + Guanosine 3'-diphosphate 5'-triphosphate (R00429, EC 2.7.6.5). Catalysed by GTP pyrophosphokinase: relA (RVIR1_12370); GTP diphosphokinase / guanosine-3',5'-bis(diphosphate) 3'-diphosphatase: spoT (RVIR1_13580).
- Guanosine 3',5'-bis(diphosphate) <=> GDP. Guanosine 3',5'-bis(diphosphate) + H2O <=> GDP + Diphosphate (R00336, EC 3.1.7.2). Catalysed by GTP diphosphokinase / guanosine-3',5'-bis(diphosphate) 3'-diphosphatase: spoT.
- GDP <=> GTP. GTP + Pyruvate <=> GDP + Phosphoenolpyruvate (R00430, EC 2.7.1.40). Catalysed by pyruvate kinase: pyk.
- Guanine <=> GMP. GMP + Diphosphate <=> Guanine + 5-Phospho-alpha-D-ribose 1-diphosphate (R01229, EC 2.4.2.8). Catalysed by hypoxanthine phosphoribosyltransferase: ppt (RVIR1_12870).
- Xanthine <=> Xanthosine 5'-phosphate. Xanthosine 5'-phosphate + Diphosphate <=> Xanthine + 5-Phospho-alpha-D-ribose 1-diphosphate (R02142, EC 2.4.2.8). Catalysed by hypoxanthine phosphoribosyltransferase: ppt.
- Xanthosine 5'-phosphate <=> Xanthosine. Xanthosine 5'-phosphate + H2O <=> Xanthosine + Orthophosphate (R02719, EC 3.1.3.5). Catalysed by 5'/3'-nucleotidase: surE.
- Xanthosine <=> Xanthine. Xanthosine + Orthophosphate <=> Xanthine + alpha-D-Ribose 1-phosphate (R02297, EC 2.4.2.1). Catalysed by purine-nucleoside phosphorylase: xapA.
- dGTP <=> dGMP. dGTP + H2O <=> dGMP + Diphosphate (R01855, EC 3.6.1.-). Catalysed by XTP/dITP diphosphohydrolase: RVIR1_04010.
- Deoxyguanosine <=> dGMP. dGMP + H2O <=> Deoxyguanosine + Orthophosphate (R01968, EC 3.1.3.5). Catalysed by 5'/3'-nucleotidase: surE.
- Deoxyguanosine <=> Guanine. Deoxyguanosine + Orthophosphate <=> Guanine + 2-Deoxy-D-ribose 1-phosphate (R01969, EC 2.4.2.1). Catalysed by purine-nucleoside phosphorylase: xapA.
- Folinic acid <=> 5,10-Methenyltetrahydrofolate. ATP + Folinic acid + H+ <=> ADP + Orthophosphate + 5,10-Methenyltetrahydrofolate (R02301, EC 6.3.3.2). Catalysed by 5-formyltetrahydrofolate cyclo-ligase: yfiH (RVIR1_04540).
- Tetrahydrofolate <=> 10-Formyltetrahydrofolate. L-Methionyl-tRNA + 10-Formyltetrahydrofolate <=> Tetrahydrofolate + N-Formylmethionyl-tRNA (R03940, EC 2.1.2.9). Catalysed by methionyl-tRNA formyltransferase: fmt (RVIR1_01350).
- P1,P4-Bis(5'-adenosyl)tetraphosphate <=> ADP. P1,P4-Bis(5'-adenosyl)tetraphosphate + H2O <=> 2 ADP (R00125, EC 3.6.1.41). Catalysed by bis(5'-nucleosyl)-tetraphosphatase (symmetrical): apaH (RVIR1_14770).
- Adenosine <=> Adenine. Adenosine + Orthophosphate <=> Adenine + alpha-D-Ribose 1-phosphate (R01561, EC 2.4.2.1). Catalysed by purine-nucleoside phosphorylase: xapA; purine-nucleoside/S-methyl-5'-thioadenosine phosphorylase / adenosine deaminase: yfhQ.
- dATP <=> dADP. dATP + Pyruvate <=> dADP + Phosphoenolpyruvate (R01138, EC 2.7.1.40). Catalysed by pyruvate kinase: pyk.
- dADP <=> dAMP. ATP + dAMP <=> ADP + dADP (R01547, EC 2.7.4.3). Catalysed by adenylate kinase: adk.
- dAMP <=> Deoxyadenosine. dAMP + H2O <=> Deoxyadenosine + Orthophosphate (R02088, EC 3.1.3.5). Catalysed by 5'/3'-nucleotidase: surE.
- Deoxyadenosine <=> Deoxyinosine. Deoxyadenosine + H2O <=> Deoxyinosine + Ammonia (R02556, EC 3.5.4.4). Catalysed by adenosine deaminase: add.
- Deoxyadenosine <=> Adenine. Deoxyadenosine + Orthophosphate <=> Adenine + 2-Deoxy-D-ribose 1-phosphate (R02557, EC 2.4.2.1). Catalysed by purine-nucleoside phosphorylase: xapA.
- Hypoxanthine <=> Deoxyinosine. Deoxyinosine + Orthophosphate <=> Hypoxanthine + 2-Deoxy-D-ribose 1-phosphate (R02748, EC 2.4.2.1). Catalysed by purine-nucleoside phosphorylase: xapA.
- IMP <=> Hypoxanthine. IMP + Diphosphate <=> Hypoxanthine + 5-Phospho-alpha-D-ribose 1-diphosphate (R01132, EC 2.4.2.8). Catalysed by hypoxanthine phosphoribosyltransferase: ppt.
- IMP <=> GMP. IMP + Ammonia + NADP+ <=> GMP + NADPH + H+ (R01134, EC 1.7.1.7). Catalysed by GMP reductase: guaC (RVIR1_05540).
- Dimethylallyl diphosphate <=> tRNA containing 6-isopentenyladenosine. Dimethylallyl diphosphate + tRNA adenine <=> Diphosphate + tRNA containing 6-isopentenyladenosine (R01122, EC 2.5.1.75). Catalysed by tRNA dimethylallyltransferase: miaA (RVIR1_04040).
